A KEGG organism pathway
Organism: Bibersteinia trehalosi USDA-ARS-USMARC-190 (Prokaryotes > Bacteria > other Gammaproteobacteria > Bibersteinia) (part 4 of 6)
Genes are placed on KEGG's reference pathway by orthology. The organism may not use every step.

[Reaction sequence 53 (genes listed for only part of it)]
Step 7: Xanthine <=> Urate. Reaction R02103 or R02107. No gene is listed for this step.

[Reaction sequence 54]
Step 1: Chorismate <=> Prephenate (R01715, EC 5.4.99.5). Catalysed by chorismate mutase / prephenate dehydratase: F544_6430; chorismate mutase / prephenate dehydrogenase: F544_14710.
Step 2: Prephenate <=> Phenylpyruvate. Prephenate <=> Phenylpyruvate + H2O + CO2 (R01373, EC 4.2.1.51). Catalysed by chorismate mutase / prephenate dehydratase: F544_6430.
Step 3: Phenylpyruvate <=> L-Phenylalanine. L-Phenylalanine + 2-Oxoglutarate <=> Phenylpyruvate + L-Glutamate (R00694, EC 2.6.1.1, 2.6.1.9). Catalysed by aspartate aminotransferase: F544_12850; histidinol-phosphate aminotransferase: F544_11520, F544_5260.

[Reaction sequence 55]
Step 1: Chorismate <=> Prephenate. Reaction R01715 (F544_6430, F544_14710), as in step 1 of reaction sequence 54.
Step 2: Prephenate <=> 3-(4-Hydroxyphenyl)pyruvate. Prephenate + NAD+ <=> 3-(4-Hydroxyphenyl)pyruvate + CO2 + NADH + H+ (R01728, EC 1.3.1.12). Catalysed by chorismate mutase / prephenate dehydrogenase: F544_14710.
Step 3: 3-(4-Hydroxyphenyl)pyruvate <=> L-Tyrosine. L-Tyrosine + 2-Oxoglutarate <=> 3-(4-Hydroxyphenyl)pyruvate + L-Glutamate (R00734, EC 2.6.1.1, 2.6.1.9). Catalysed by aspartate aminotransferase: F544_12850; histidinol-phosphate aminotransferase: F544_11520, F544_5260.

[Reaction sequence 56 (genes listed for only part of it)]
Step 1: Tetrahydrofolate <=> 5,10-Methylenetetrahydrofolate. Reaction R00945 (F544_12790), as in step 1 of reaction sequence 51.
Step 2: 5,10-Methylenetetrahydrofolate <=> 5,10-Methenyltetrahydrofolate. 5,10-Methylenetetrahydrofolate + NADP+ <=> 5,10-Methenyltetrahydrofolate + NADPH (R01220, EC 1.5.1.5). Catalysed by methylenetetrahydrofolate dehydrogenase (NADP+) / methenyltetrahydrofolate cyclohydrolase: F544_10580.
Step 3: 5,10-Methenyltetrahydrofolate <=> 10-Formyltetrahydrofolate. 5,10-Methenyltetrahydrofolate + H2O <=> 10-Formyltetrahydrofolate + H+ (R01655, EC 3.5.4.9). Catalysed by methylenetetrahydrofolate dehydrogenase (NADP+) / methenyltetrahydrofolate cyclohydrolase: F544_10580.
Step 4: 10-Formyltetrahydrofolate <=> Tetrahydrofolate. Reaction R00943. No gene is listed for this step.

[Reaction sequence 57 (genes listed for only part of it)]
Step 1: Pyruvate <=> (R)-2-Methylmalate. Reaction R07399. No gene is listed for this step.
Step 2: (R)-2-Methylmalate <=> 2-Methylmaleate. (R)-2-Methylmalate <=> 2-Methylmaleate + H2O (R03896, EC 4.2.1.35). Catalysed by 3-isopropylmalate/(R)-2-methylmalate dehydratase large subunit: F544_9310; 3-isopropylmalate/(R)-2-methylmalate dehydratase small subunit: F544_9300.
Step 3: 2-Methylmaleate <=> D-erythro-3-Methylmalate. 2-Methylmaleate + H2O <=> D-erythro-3-Methylmalate (R03898, EC 4.2.1.35). Catalysed by 3-isopropylmalate/(R)-2-methylmalate dehydratase large subunit: F544_9310; 3-isopropylmalate/(R)-2-methylmalate dehydratase small subunit: F544_9300.
Step 4: D-erythro-3-Methylmalate <=> 2-Oxobutanoate. 2-Oxobutanoate + CO2 + NADH + H+ <=> D-erythro-3-Methylmalate + NAD+ (R00994, EC 1.1.1.85). Catalysed by 3-isopropylmalate dehydrogenase: F544_10660.

[Reaction sequence 58]
Step 1: Nitrate <=> Nitrite. Nitrite + Acceptor + H2O <=> Nitrate + Reduced acceptor (R00798, EC 1.7.99.-). Catalysed by nitrate reductase (cytochrome): F544_17320; nitrate reductase (cytochrome), electron transfer subunit: F544_17290. Alternatively: 2 Ferrocytochrome + Nitrate <=> 2 Ferricytochrome + Nitrite + H2O (R03071, EC 1.9.6.1). Catalysed by nitrate reductase (cytochrome): F544_17320.
Step 2: Nitrite <=> Ammonia. Ammonia + 2 H2O + 6 Ferricytochrome c <=> Nitrite + 6 Ferrocytochrome c + 6 H+ (R05712, EC 1.7.2.2). Catalysed by nitrite reductase (cytochrome c-552): F544_5020.

[Reaction sequence 59 (genes listed for only part of it)]
Step 1: L-Methionine <=> S-Adenosyl-L-methionine. Orthophosphate + Diphosphate + S-Adenosyl-L-methionine <=> ATP + L-Methionine + H2O (R00177, EC 2.5.1.6). Catalysed by S-adenosylmethionine synthetase: F544_14310.
Step 2: S-Adenosyl-L-methionine <=> S-Adenosyl-L-homocysteine. Reaction R10404. No gene is listed for this step.
Step 3: S-Adenosyl-L-homocysteine <=> S-Ribosyl-L-homocysteine. S-Adenosyl-L-homocysteine + H2O <=> S-Ribosyl-L-homocysteine + Adenine (R00194, EC 3.2.2.9). Catalysed by adenosylhomocysteine nucleosidase: F544_22720.
Step 4: S-Ribosyl-L-homocysteine <=> L-Homocysteine. S-Ribosyl-L-homocysteine <=> (S)-4,5-Dihydroxypentane-2,3-dione + L-Homocysteine (R01291, EC 4.4.1.21). Catalysed by S-ribosylhomocysteine lyase: F544_18600.
Step 5: L-Homocysteine <=> L-Cystathionine. Reaction R10305. No gene is listed for this step.
Step 6: L-Cystathionine <=> L-Cysteine. Reaction R01001. No gene is listed for this step.

[Reaction sequence 60 (genes listed for only part of it)]
Step 1: Glycine + NAD+ <=> ADP-5-ethyl-4-methylthiazole-2-carboxylate. Reaction R12026. No gene is listed for this step.
Step 2: ADP-5-ethyl-4-methylthiazole-2-carboxylate <=> 2-(2-Carboxy-4-methylthiazol-5-yl)ethyl phosphate. Reaction R10711. No gene is listed for this step.
Step 3: New starting compound: Aminoimidazole ribotide <=> 4-Amino-2-methyl-5-(phosphooxymethyl)pyrimidine. Reaction R03472. No gene is listed for this step.
Step 4: 4-Amino-2-methyl-5-(phosphooxymethyl)pyrimidine <=> 4-Amino-5-hydroxymethyl-2-methylpyrimidine diphosphate. Reaction R04509 (F544_10970), as in step 3 of reaction sequence 35.
Step 5: 4-Amino-5-hydroxymethyl-2-methylpyrimidine diphosphate + 2-(2-Carboxy-4-methylthiazol-5-yl)ethyl phosphate <=> Thiamin monophosphate. 4-Amino-5-hydroxymethyl-2-methylpyrimidine diphosphate + 2-(2-Carboxy-4-methylthiazol-5-yl)ethyl phosphate <=> Thiamin monophosphate + Diphosphate + CO2 (R10712, EC 2.5.1.3). Catalysed by thiamine-phosphate pyrophosphorylase: F544_10960.
Step 6: Thiamin monophosphate <=> Thiamin diphosphate. ATP + Thiamin monophosphate <=> ADP + Thiamin diphosphate (R00617, EC 2.7.4.16). Catalysed by thiamine-monophosphate kinase: F544_17930.

[Reaction sequence 61 (genes listed for only part of it)]
Step 1: Decaprenol phosphate + UDP-N-acetyl-D-glucosamine <=> GlcNAc-pyrophosphoryldecaprenol. UDP-N-acetyl-D-glucosamine + Decaprenol phosphate <=> UMP + GlcNAc-pyrophosphoryldecaprenol (R12075, EC 2.7.8.35). Catalysed by UDP-GlcNAc:undecaprenyl-phosphate/decaprenyl-phosphate GlcNAc-1-phosphate transferase: F544_19740.
Step 2: GlcNAc-pyrophosphoryldecaprenol + dTDP-L-rhamnose <=> Rhamnosyl-N-acetyl-glucosaminyl-decaprenyl diphosphate. Reaction R12077. No gene is listed for this step.
Step 3: Rhamnosyl-N-acetyl-glucosaminyl-decaprenyl diphosphate + UDP-alpha-D-galactofuranose <=> Glycolipid 3. UDP-alpha-D-galactofuranose + Rhamnosyl-N-acetyl-glucosaminyl-decaprenyl diphosphate <=> UDP + Glycolipid 3 (R12078, EC 2.4.1.287). Catalysed by rhamnopyranosyl-N-acetylglucosaminyl-diphospho-decaprenol beta-1,3/1,4-galactofuranosyltransferase: F544_19070.
Step 4: Glycolipid 3 <=> Glycolipid 4. UDP-alpha-D-galactofuranose + Glycolipid 3 <=> UDP + Glycolipid 4 (R12079, EC 2.4.1.287). Catalysed by rhamnopyranosyl-N-acetylglucosaminyl-diphospho-decaprenol beta-1,3/1,4-galactofuranosyltransferase: F544_19070.
Step 5: Glycolipid 4 <=> Glycolipid 5. Reaction R12080. No gene is listed for this step.

[Reaction sequence 62 (genes listed for only part of it)]
Step 1: Dimethylallyl diphosphate + Isopentenyl diphosphate <=> Geranyl diphosphate. Dimethylallyl diphosphate + Isopentenyl diphosphate <=> Diphosphate + Geranyl diphosphate (R01658, EC 2.5.1.1). Catalysed by farnesyl diphosphate synthase: F544_13770.
Step 2: Geranyl diphosphate + Isopentenyl diphosphate <=> trans,trans-Farnesyl diphosphate. Geranyl diphosphate + Isopentenyl diphosphate <=> Diphosphate + trans,trans-Farnesyl diphosphate (R02003, EC 2.5.1.10). Catalysed by farnesyl diphosphate synthase: F544_13770.
Step 3: trans,trans-Farnesyl diphosphate + Isopentenyl diphosphate <=> Geranylgeranyl diphosphate. Reaction R02061. No gene is listed for this step.

[Reaction sequence 63]
Step 1: L-Glutamate <=> gamma-L-Glutamyl-L-cysteine. ATP + L-Glutamate + L-Cysteine <=> ADP + Orthophosphate + gamma-L-Glutamyl-L-cysteine (R00894, EC 6.3.2.2). Catalysed by glutamate---cysteine ligase: F544_1030.
Step 2: gamma-L-Glutamyl-L-cysteine <=> Glutathione. ATP + gamma-L-Glutamyl-L-cysteine + Glycine <=> ADP + Orthophosphate + Glutathione (R00497, EC 6.3.2.3). Catalysed by glutamate---cysteine ligase / glutathione synthase: F544_1030.

[Reaction sequence 64 (genes listed for only part of it)]
Step 1: GMP <=> Guanosine. GMP + H2O <=> Guanosine + Orthophosphate (R01227, EC 3.1.3.5). Catalysed by 5'/3'-nucleotidase: F544_20360; 5'-nucleotidase / UDP-sugar diphosphatase: F544_12900.
Step 2: Guanosine <=> Guanine. Guanosine + Orthophosphate <=> Guanine + alpha-D-Ribose 1-phosphate (R02147, EC 2.4.2.1). Catalysed by purine-nucleoside phosphorylase: F544_18840; purine-nucleoside/S-methyl-5'-thioadenosine phosphorylase / adenosine deaminase: F544_14670.
Step 3: Guanine <=> Xanthine. Reaction R01676. No gene is listed for this step.
Step 4: Xanthine <=> Urate. Reaction R02103 or R02107. No gene is listed for this step.

[Reaction sequence 65 (genes listed for only part of it)]
Step 1: Sedoheptulose 7-phosphate <=> D-glycero-alpha-D-manno-Heptose 7-phosphate (R09769, EC 5.3.1.28). Catalysed by D-sedoheptulose 7-phosphate isomerase: F544_14250.
Step 2: D-glycero-alpha-D-manno-Heptose 7-phosphate <=> D-glycero-alpha-D-manno-Heptose 1,7-bisphosphate. Reaction R09770. No gene is listed for this step.
Step 3: D-glycero-alpha-D-manno-Heptose 1,7-bisphosphate <=> D-glycero-alpha-D-manno-Heptose 1-phosphate. D-glycero-alpha-D-manno-Heptose 1,7-bisphosphate + H2O <=> D-glycero-alpha-D-manno-Heptose 1-phosphate + Orthophosphate (R09771, EC 3.1.3.83). Catalysed by D-glycero-D-manno-heptose 1,7-bisphosphate phosphatase: F544_13500.
Step 4: D-glycero-alpha-D-manno-Heptose 1-phosphate <=> GDP-D-glycero-alpha-D-manno-heptose. Reaction R09772. No gene is listed for this step.

[Reaction sequence 66 (genes listed for only part of it)]
Step 1: D-Fructose 6-phosphate <=> D-Mannose 6-phosphate. D-Mannose 6-phosphate <=> D-Fructose 6-phosphate (R00772, EC 5.3.1.8). Catalysed by mannose-6-phosphate isomerase: F544_19510.
Step 2: D-Mannose 6-phosphate <=> D-Mannose 1-phosphate (R01818, EC 5.4.2.8). Catalysed by phosphomannomutase: F544_19790.
Step 3: D-Mannose 1-phosphate <=> GDP-mannose. Reaction R00885. No gene is listed for this step.

[Further reactions]
  3-Oxopropanoate <=> 3-Hydroxypropanoate. 3-Hydroxypropanoate + NADP+ <=> 3-Oxopropanoate + NADPH + H+ (R09289, EC 1.1.1.-). Catalysed by 3-hydroxy acid dehydrogenase / malonic semialdehyde reductase: F544_9290.
  3-Hydroxypropionyl-CoA <=> Propenoyl-CoA. 3-Hydroxypropionyl-CoA <=> Propenoyl-CoA + H2O (R03045, EC 4.2.1.17). Catalysed by 3-hydroxyacyl-CoA dehydrogenase / enoyl-CoA hydratase / 3-hydroxybutyryl-CoA epimerase: F544_9940.
  2-Hydroxymuconate <=> gamma-Oxalocrotonate (R03966, EC 5.3.2.6). Catalysed by 4-oxalocrotonate tautomerase: F544_16160, F544_6820, F544_860.
  Acetaldehyde <=> Acetyl-CoA. Acetaldehyde + CoA + NAD+ <=> Acetyl-CoA + NADH + H+ (R00228, EC 1.2.1.10). Catalysed by acetaldehyde dehydrogenase / alcohol dehydrogenase: F544_6380.
  2-Hydroxy-5-methyl-cis,cis-muconate <=> 2-Oxo-5-methyl-cis-muconate (R05389, EC 5.3.2.6). Catalysed by 4-oxalocrotonate tautomerase: F544_16160, F544_6820, F544_860.
  3-Oxo-OPC8-CoA <=> OPC6-CoA. OPC6-CoA + Acetyl-CoA <=> CoA + 3-Oxo-OPC8-CoA (R07891, EC 2.3.1.16). Catalysed by acetyl-CoA acyltransferase: F544_9930.
  3-Oxo-OPC6-CoA <=> OPC4-CoA. OPC4-CoA + Acetyl-CoA <=> CoA + 3-Oxo-OPC6-CoA (R07895, EC 2.3.1.16). Catalysed by acetyl-CoA acyltransferase: F544_9930.
  3-Oxo-OPC4-CoA <=> (+)-7-Isojasmonic acid CoA. (+)-7-Isojasmonic acid CoA + Acetyl-CoA <=> CoA + 3-Oxo-OPC4-CoA (R07899, EC 2.3.1.16). Catalysed by acetyl-CoA acyltransferase: F544_9930.
  2-Oxoglutarate <=> L-Glutamate. L-Glutamate + NADP+ + H2O <=> 2-Oxoglutarate + Ammonia + NADPH + H+ (R00248, EC 1.4.1.4). Catalysed by glutamate dehydrogenase (NADP+): F544_10700.
  D-Erythrose 4-phosphate + Glycerone phosphate <=> Sedoheptulose 1,7-bisphosphate. Sedoheptulose 1,7-bisphosphate <=> Glycerone phosphate + D-Erythrose 4-phosphate (R01829, EC 4.1.2.13). Catalysed by fructose-bisphosphate aldolase, class II: F544_7980.
  5'-Methylthioadenosine <=> 5-Methylthio-D-ribose. 5'-Methylthioadenosine + H2O <=> Adenine + 5-Methylthio-D-ribose (R01401, EC 3.2.2.9). Catalysed by adenosylhomocysteine nucleosidase: F544_22720.
  5'-Methylthioadenosine <=> S-Methyl-5-thio-D-ribose 1-phosphate. 5'-Methylthioadenosine + Orthophosphate <=> Adenine + S-Methyl-5-thio-D-ribose 1-phosphate (R01402, EC 2.4.2.28). Catalysed by purine-nucleoside/S-methyl-5'-thioadenosine phosphorylase / adenosine deaminase: F544_14670.
  Uroporphyrinogen III <=> Precorrin 2. 2 S-Adenosyl-L-methionine + Uroporphyrinogen III <=> 2 S-Adenosyl-L-homocysteine + Precorrin 2 (R03194, EC 2.1.1.107). Catalysed by uroporphyrin-III C-methyltransferase: F544_8700.
  trans-Anhydromevalonate 5-phosphate <=> Isopentenyl phosphate. trans-Anhydromevalonate 5-phosphate <=> Isopentenyl phosphate + CO2 (R12895, EC 4.1.1.126). Catalysed by flavin prenyltransferase: F544_13800.
  CTP + D-Ribitol 5-phosphate <=> CDP-ribitol. CTP + D-Ribitol 5-phosphate <=> Diphosphate + CDP-ribitol (R02921, EC 2.7.7.40). Catalysed by D-ribitol-5-phosphate cytidylyltransferase: F544_4600.
  L-Lysine <=> D-Lysine (R00460, EC 5.1.1.10). Catalysed by amino-acid racemase: F544_5670.
  2-Phosphoglycolate <=> Glycolate. 2-Phosphoglycolate + H2O <=> Glycolate + Orthophosphate (R01334, EC 3.1.3.18). Catalysed by phosphoglycolate phosphatase: F544_19730.
  Glycine <=> Ammonia. Glycine + Tetrahydrofolate + NAD+ <=> 5,10-Methylenetetrahydrofolate + Ammonia + CO2 + NADH + H+ (R01221, EC 1.4.1.27). Catalysed by dihydrolipoyl dehydrogenase: F544_11730.
  Uridine <=> alpha-D-Ribose 1-phosphate. Uridine + Orthophosphate <=> Uracil + alpha-D-Ribose 1-phosphate (R01876, EC 2.4.2.3). Catalysed by uridine phosphorylase: F544_22000.
  Adenylyl-[sulfur-carrier protein] <=> Thiocarboxy-[sulfur-carrier protein]. [Enzyme]-S-sulfanylcysteine + Adenylyl-[sulfur-carrier protein] + Reduced acceptor <=> AMP + Thiocarboxy-[sulfur-carrier protein] + [Enzyme]-cysteine + Acceptor (R07461, EC 2.8.1.4). Catalysed by tRNA uracil 4-sulfurtransferase: F544_8390.
  5-Carboxy-2-pentenoyl-CoA <=> (3S)-3-Hydroxyadipyl-CoA. 5-Carboxy-2-pentenoyl-CoA + H2O <=> (3S)-3-Hydroxyadipyl-CoA (R06942, EC 4.2.1.17). Catalysed by 3-hydroxyacyl-CoA dehydrogenase / enoyl-CoA hydratase / 3-hydroxybutyryl-CoA epimerase: F544_9940.
  (3S)-3-Hydroxyadipyl-CoA <=> 3-Oxoadipyl-CoA. (3S)-3-Hydroxyadipyl-CoA + NAD+ <=> 3-Oxoadipyl-CoA + NADH + H+ (R06941, EC 1.1.1.35). Catalysed by 3-hydroxyacyl-CoA dehydrogenase / enoyl-CoA hydratase / 3-hydroxybutyryl-CoA epimerase: F544_9940.
  3-Oxoadipyl-CoA <=> Succinyl-CoA. Succinyl-CoA + Acetyl-CoA <=> CoA + 3-Oxoadipyl-CoA (R00829, EC 2.3.1.16). Catalysed by acetyl-CoA acyltransferase: F544_9930.
  Coproporphyrin III <=> Fe-coproporphyrin III. Fe-coproporphyrin III + 2 H+ <=> Coproporphyrin III + Fe2+ (R11329, EC 4.99.1.9). Catalysed by protoporphyrin/coproporphyrin ferrochelatase: F544_19040.
  Nicotinate D-ribonucleotide <=> Deamino-NAD+. ATP + Nicotinate D-ribonucleotide <=> Diphosphate + Deamino-NAD+ (R03005, EC 2.7.7.1). Catalysed by HTH-type transcriptional regulator, transcriptional repressor of NAD biosynthesis genes: F544_20230.
  (Z)-But-2-ene-1,2,3-tricarboxylate <=> (2S,3R)-3-Hydroxybutane-1,2,3-tricarboxylate. (2S,3R)-3-Hydroxybutane-1,2,3-tricarboxylate <=> (Z)-But-2-ene-1,2,3-tricarboxylate + H2O (R04425, EC 4.2.1.99). Catalysed by aconitate hydratase 2 / 2-methylisocitrate dehydratase: F544_13180.
  L-Leucine <=> 4-Methyl-2-oxopentanoate. L-Leucine + 2-Oxoglutarate <=> 4-Methyl-2-oxopentanoate + L-Glutamate (R01090, EC 2.6.1.42). Catalysed by branched-chain amino acid aminotransferase: F544_15770.
  Oxaloacetate <=> L-Aspartate. L-Aspartate + 2-Oxoglutarate <=> Oxaloacetate + L-Glutamate (R00355, EC 2.6.1.1). Catalysed by aspartate aminotransferase: F544_12850.
  Pyruvate <=> L-Alanine. L-Alanine + 2-Oxoglutarate <=> Pyruvate + L-Glutamate (R00258, EC 2.6.1.2). Catalysed by alanine-synthesizing transaminase: F544_6590.
  Anthraniloyl-CoA <=> 2-Methylquinolin-4-ol. Anthraniloyl-CoA + 2 Malonyl-CoA <=> 2-Methylquinolin-4-ol + 3 CO2 + 3 CoA (R12049, EC 2.3.1.-). Catalysed by acyl carrier protein: F544_22440, F544_22450, F544_3450.
  Indoleglycerol phosphate <=> Indole. Indoleglycerol phosphate <=> Indole + D-Glyceraldehyde 3-phosphate (R02340, EC 4.2.1.20). Catalysed by tryptophan synthase alpha chain: F544_9390; tryptophan synthase beta chain: F544_9380.
  5,10-Methylenetetrahydrofolate <=> 5-Methyltetrahydrofolate. 5-Methyltetrahydrofolate + NAD+ <=> 5,10-Methylenetetrahydrofolate + NADH + H+ (R07168, EC 1.5.1.54). Catalysed by methylenetetrahydrofolate reductase (NADH): F544_13280.
  2-Oxo-3-hydroxy-4-phosphobutanoate <=> O-Phospho-4-hydroxy-L-threonine. O-Phospho-4-hydroxy-L-threonine + 2-Oxoglutarate <=> 2-Oxo-3-hydroxy-4-phosphobutanoate + L-Glutamate (R05085, EC 2.6.1.52). Catalysed by phosphoserine aminotransferase: F544_11410.
  Pyridoxine phosphate <=> Pyridoxal phosphate. Pyridoxine phosphate + Oxygen <=> Hydrogen peroxide + Pyridoxal phosphate (R00278, EC 1.4.3.5). Catalysed by pyridoxamine 5'-phosphate oxidase: F544_22170.
  Thiamin monophosphate <=> Thiamine. Thiamin monophosphate + H2O <=> Thiamine + Orthophosphate (R02135, EC 3.1.3.100). Catalysed by ribosome biogenesis GTPase / thiamine phosphate phosphatase: F544_15610.
  Thiamine <=> Thiamin diphosphate. ATP + Thiamine <=> AMP + Thiamin diphosphate (R00619, EC 2.7.6.2). Catalysed by thiamine pyrophosphokinase: F544_16990.
  7,8-Diaminononanoate <=> Dethiobiotin. ATP + 7,8-Diaminononanoate + CO2 <=> ADP + Orthophosphate + Dethiobiotin (R03182, EC 6.3.3.3). Catalysed by dethiobiotin synthetase: F544_11590.
  Dethiobiotin <=> Biotin. Dethiobiotin + Sulfur donor + 2 S-Adenosyl-L-methionine + 2 e- + 2 H+ <=> Biotin + 2 L-Methionine + 2 5'-Deoxyadenosine (R01078, EC 2.8.1.6). Catalysed by biotin synthase: F544_18370.
  L-Threonine <=> 2-Oxobutanoate. L-Threonine <=> 2-Oxobutanoate + Ammonia (R00996, EC 4.3.1.19). Catalysed by threonine dehydratase: F544_18790.
  7,8-Dihydroneopterin 3'-triphosphate <=> 6-Pyruvoyltetrahydropterin. 7,8-Dihydroneopterin 3'-triphosphate <=> 6-Pyruvoyltetrahydropterin + Triphosphate (R04286, EC 4.2.3.12). Catalysed by 6-pyruvoyltetrahydropterin/6-carboxytetrahydropterin synthase: F544_8050.
  N-Acetyl-D-mannosamine <=> N-Acetyl-D-mannosamine 6-phosphate. ATP + N-Acetyl-D-mannosamine <=> ADP + N-Acetyl-D-mannosamine 6-phosphate (R02705, EC 2.7.1.60). Catalysed by N-acylmannosamine kinase: F544_18880.
  N-Acetylneuraminate <=> CMP-N-acetylneuraminate. CTP + N-Acetylneuraminate <=> Diphosphate + CMP-N-acetylneuraminate (R01117, EC 2.7.7.43). Catalysed by N-acylneuraminate cytidylyltransferase: F544_16050.
  Ammonia <=> L-Glutamine. ATP + L-Glutamate + Ammonia <=> ADP + Orthophosphate + L-Glutamine (R00253, EC 6.3.1.2). Catalysed by glutamine synthetase: F544_20560.
  (2R)-3-Sulfolactate <=> 3-Sulfopyruvate. (2R)-3-Sulfolactate + NAD+ <=> 3-Sulfopyruvate + NADH + H+ (R07136, EC 1.1.1.37). Catalysed by malate dehydrogenase: F544_7050.
  L-Aspartate 4-semialdehyde <=> L-2,4-Diaminobutanoate. L-Glutamate + L-Aspartate 4-semialdehyde <=> 2-Oxoglutarate + L-2,4-Diaminobutanoate (R06977, EC 2.6.1.76). Catalysed by diaminobutyrate-2-oxoglutarate transaminase: F544_1510.
  3-Oxopropanoate <=> Acetyl-CoA. 3-Oxopropanoate + CoA + NAD+ <=> Acetyl-CoA + CO2 + NADH + H+ (R00705, EC 1.2.1.18, 1.2.1.27). Catalysed by malonate-semialdehyde dehydrogenase (acetylating) / methylmalonate-semialdehyde dehydrogenase: F544_22920.
  3-Oxopropanoate <=> Acetyl-CoA. 3-Oxopropanoate + CoA + NADP+ <=> Acetyl-CoA + CO2 + NADPH + H+ (R00706, EC 1.2.1.18). Catalysed by malonate-semialdehyde dehydrogenase (acetylating) / methylmalonate-semialdehyde dehydrogenase: F544_22920.
  O-Phospho-L-homoserine <=> L-Threonine. O-Phospho-L-homoserine + H2O <=> L-Threonine + Orthophosphate (R01466, EC 4.2.3.1). Catalysed by threonine synthase: F544_18430.
  Reduced FMN <=> FMN. Reduced FMN + NAD+ <=> FMN + NADH + H+ (R05705, EC 1.5.1.36). Catalysed by flavin reductase (NADH): F544_18490.
  Acetoacetate <=> (R)-3-Hydroxybutanoate. (R)-3-Hydroxybutanoate + NAD+ <=> Acetoacetate + NADH + H+ (R01361, EC 1.1.1.30). Catalysed by 3-hydroxybutyrate dehydrogenase: F544_8960.
  L-Serine <=> Pyruvate. L-Serine <=> Pyruvate + Ammonia (R00220, EC 4.3.1.17, 4.3.1.19). Catalysed by L-serine dehydratase: F544_13530; threonine dehydratase: F544_18790.
  8-Amino-7-(carboxyamino)nonanoate <=> Dethiobiotin. 8-Amino-7-(carboxyamino)nonanoate + ATP <=> Dethiobiotin + ADP + Orthophosphate (R12934, EC 6.3.3.3). Catalysed by dethiobiotin synthetase: F544_11590.
  1D-myo-Inositol 3-phosphate <=> myo-Inositol. 1D-myo-Inositol 3-phosphate + H2O <=> myo-Inositol + Orthophosphate (R01187, EC 3.1.3.25). Catalysed by myo-inositol-1(or 4)-monophosphatase: F544_7500.
  gamma-L-Glutamylputrescine <=> gamma-Glutamyl-gamma-aminobutyraldehyde. gamma-L-Glutamylputrescine + H2O + Oxygen <=> gamma-Glutamyl-gamma-aminobutyraldehyde + Ammonia + Hydrogen peroxide (R07415, EC 1.4.3.-). Catalysed by gamma-glutamylputrescine oxidase: F544_18380.
  (S)-Malate <=> Pyruvate + CO2. (S)-Malate + NADP+ <=> Pyruvate + CO2 + NADPH + H+ (R00216, EC 1.1.1.40). Catalysed by malate dehydrogenase (oxaloacetate-decarboxylating)(NADP+): F544_12400.
  Sulfite <=> Hydrogen sulfide. Hydrogen sulfide + 3 NADP+ + 3 H2O <=> Sulfite + 3 NADPH + 3 H+ (R00858, EC 1.8.1.2). Catalysed by sulfite reductase (NADPH) flavoprotein alpha-component: F544_13270.
  Dihydrolipoylprotein <=> Lipoylprotein. Dihydrolipoylprotein + NAD+ <=> Lipoylprotein + NADH + H+ (R03815, EC 1.8.1.4). Catalysed by dihydrolipoyl dehydrogenase: F544_11730.
  sn-Glycerol 3-phosphate <=> 1-Acyl-sn-glycerol 3-phosphate. sn-Glycerol 3-phosphate + Acyl-CoA <=> 1-Acyl-sn-glycerol 3-phosphate + CoA (R00851, EC 2.3.1.15). Catalysed by glycerol-3-phosphate O-acyltransferase: F544_15250.
  1-Acyl-sn-glycerol 3-phosphate <=> Phosphatidate. Phosphatidate + CoA <=> 1-Acyl-sn-glycerol 3-phosphate + Acyl-CoA (R02241, EC 2.3.1.51). Catalysed by 1-acyl-sn-glycerol-3-phosphate acyltransferase: F544_21810.
  (S)-1-Pyrroline-5-carboxylate <=> L-Proline. L-Proline + NAD+ <=> (S)-1-Pyrroline-5-carboxylate + NADH + H+ (R01248, EC 1.5.1.2). Catalysed by pyrroline-5-carboxylate reductase: F544_12520.
  1,6-Anhydro-N-acetyl-beta-muramate <=> N-Acetylmuramic acid 6-phosphate. ATP + 1,6-Anhydro-N-acetyl-beta-muramate + H2O <=> ADP + N-Acetylmuramic acid 6-phosphate (R12755, EC 2.7.1.170). Catalysed by anhydro-N-acetylmuramic acid kinase: F544_13450.
  L-Ornithine <=> D-Ornithine (R00672, EC 5.1.1.10). Catalysed by amino-acid racemase: F544_5670.
  L-Arogenate <=> L-Phenylalanine. L-Arogenate <=> L-Phenylalanine + H2O + CO2 (R00691, EC 4.2.1.51). Catalysed by chorismate mutase / prephenate dehydratase: F544_6430.
  N-Acetyl-D-glucosamine <=> N-Acetyl-D-glucosamine 6-phosphate. ATP + N-Acetyl-D-glucosamine <=> ADP + N-Acetyl-D-glucosamine 6-phosphate (R01201, EC 2.7.1.59). Catalysed by N-acetylglucosamine kinase: F544_14980.
  Starch <=> D-Glucose 1-phosphate. Starch + Orthophosphate <=> Amylose + D-Glucose 1-phosphate (R02111, EC 2.4.1.1). Catalysed by glycogen phosphorylase: F544_13040, F544_5610; 4-alpha-glucanotransferase: F544_17070, F544_5630; glycogen debranching enzyme: F544_12680.
  Hexadecanoic acid <=> Palmitoyl-CoA. ATP + Hexadecanoic acid + CoA <=> AMP + Palmitoyl-CoA + Diphosphate (R01280, EC 6.2.1.3). Catalysed by long-chain-fatty-acid---CoA ligase: F544_14530, F544_21750.
  D-Ribose 5-phosphate <=> 5-Phospho-alpha-D-ribose 1-diphosphate. ATP + D-Ribose 5-phosphate <=> AMP + 5-Phospho-alpha-D-ribose 1-diphosphate (R01049, EC 2.7.6.1). Catalysed by ribose-phosphate pyrophosphokinase: F544_10330.
  D-Ribose 5-phosphate + D-Glyceraldehyde 3-phosphate + L-Glutamine <=> Pyridoxal phosphate. D-Ribose 5-phosphate + D-Glyceraldehyde 3-phosphate + L-Glutamine <=> Pyridoxal phosphate + L-Glutamate + 3 H2O + Orthophosphate (R10089, EC 4.3.3.6). Catalysed by pyridoxal 5'-phosphate synthase pdxS subunit: F544_8150; pyridoxal 5'-phosphate synthase pdxT subunit: F544_8140.
  2-Oxoadipate <=> Glutaryl-CoA. 2-Oxoadipate + CoA + NAD+ <=> Glutaryl-CoA + CO2 + NADH + H+ (R01933, EC 1.2.1.-). Catalysed by dihydrolipoyl dehydrogenase: F544_11730; 2-oxoglutarate dehydrogenase E2 component (dihydrolipoamide succinyltransferase): F544_13560.
  Malonyl-[acyl-carrier protein] + Hexadecanoyl-[acp] <=> 3-Oxostearoyl-[acp]. Hexadecanoyl-[acp] + Malonyl-[acyl-carrier protein] <=> 3-Oxostearoyl-[acp] + Acyl-carrier protein + CO2 (R07762, EC 2.3.1.179, 2.3.1.41). Catalysed by 3-oxoacyl-[acyl-carrier-protein] synthase I: F544_19020, F544_22530; 3-oxoacyl-[acyl-carrier-protein] synthase II: F544_22490.
  3-Oxostearoyl-[acp] <=> (3R)-3-Hydroxyoctadecanoyl-[acyl-carrier protein]. 3-Oxostearoyl-[acp] + NADPH + H+ <=> (3R)-3-Hydroxyoctadecanoyl-[acyl-carrier protein] + NADP+ (R07763, EC 1.1.1.100). Catalysed by 3-oxoacyl-[acyl-carrier protein] reductase: F544_22500, F544_4300.
  (3R)-3-Hydroxyoctadecanoyl-[acyl-carrier protein] <=> (2E)-Octadecenoyl-[acp]. (3R)-3-Hydroxyoctadecanoyl-[acyl-carrier protein] <=> (2E)-Octadecenoyl-[acp] + H2O (R07764, EC 2.3.1.-, 4.2.1.-). Catalysed by 3-hydroxyacyl-[acyl-carrier-protein] dehydratase: F544_14890.
  (2E)-Octadecenoyl-[acp] <=> Octadecanoyl-[acyl-carrier protein]. (2E)-Octadecenoyl-[acp] + NADH + H+ <=> Octadecanoyl-[acyl-carrier protein] + NAD+ (R07765, EC 1.3.1.9). Catalysed by enoyl-[acyl-carrier protein] reductase I: F544_11270; enoyl-[acyl-carrier protein] reductase II: F544_460.
  Octanoic acid <=> [Lipoyl-carrier protein E2]-N6-octanoyl-L-lysine. ATP + Octanoic acid + Lipoyl-carrier protein E2 <=> [Lipoyl-carrier protein E2]-N6-octanoyl-L-lysine + AMP + Diphosphate (R12429, EC 6.3.1.20). Catalysed by lipoate---protein ligase: F544_2020.
  CoA <=> Acyl-carrier protein. CoA + Apo-[acyl-carrier protein] <=> Adenosine 3',5'-bisphosphate + Acyl-carrier protein (R01625, EC 2.7.8.-). Catalysed by 4'-phosphopantetheinyl transferase: F544_20420.
  Pantetheine 4'-phosphate <=> Dephospho-CoA. Dephospho-CoA + H2O <=> Pantetheine 4'-phosphate + AMP (R03036, EC 3.6.1.9). Catalysed by nucleoside triphosphate diphosphatase: F544_13120.
  Butanoyl-CoA <=> Acetoacetyl-CoA. Butanoyl-CoA + Acetoacetate <=> Butanoic acid + Acetoacetyl-CoA (R01365, EC 2.8.3.9). Catalysed by acetate CoA/acetoacetate CoA-transferase alpha subunit: F544_8920; acetate CoA/acetoacetate CoA-transferase beta subunit: F544_8930.
  Acetoacetyl-CoA <=> Acetoacetate. Acetoacetyl-CoA + Acetate <=> Acetoacetate + Acetyl-CoA (R01359, EC 2.8.3.8). Catalysed by acetate CoA/acetoacetate CoA-transferase alpha subunit: F544_8920; acetate CoA/acetoacetate CoA-transferase beta subunit: F544_8930.
  (S)-3-Hydroxybutanoyl-CoA <=> (R)-3-Hydroxybutanoyl-CoA (R03276, EC 5.1.2.3). Catalysed by 3-hydroxyacyl-CoA dehydrogenase / enoyl-CoA hydratase / 3-hydroxybutyryl-CoA epimerase: F544_9940.
  Propanoyl-CoA <=> Propanoyl phosphate. Propanoyl-CoA + Orthophosphate <=> Propanoyl phosphate + CoA (R00921, EC 2.3.1.8). Catalysed by phosphate acetyltransferase: F544_11550.
  Propanoyl-CoA <=> 2-Methylacetoacetyl-CoA. Propanoyl-CoA + Acetyl-CoA <=> CoA + 2-Methylacetoacetyl-CoA (R00927, EC 2.3.1.16). Catalysed by acetyl-CoA acyltransferase: F544_9930.
  Fumarate <=> L-Aspartate. L-Aspartate <=> Fumarate + Ammonia (R00490, EC 4.3.1.1). Catalysed by aspartate ammonia-lyase: F544_15090.
  L-Glutamate <=> L-Glutamine. L-Glutamine + H2O <=> L-Glutamate + Ammonia (R00256, EC 3.5.1.2, 6.3.5.5). Catalysed by glutaminase: F544_9230; carbamoyl-phosphate synthase large subunit: F544_19380; carbamoyl-phosphate synthase small subunit: F544_19370.
  L-Glutamate <=> D-Glutamate (R00260, EC 5.1.1.3). Catalysed by glutamate racemase: F544_22030.
  L-Glutamate <=> (S)-1-Pyrroline-5-carboxylate. (S)-1-Pyrroline-5-carboxylate + NAD+ + 2 H2O <=> L-Glutamate + NADH + H+ (R00707, EC 1.2.1.88). Catalysed by RHH-type transcriptional regulator, proline utilization regulon repressor / proline dehydrogenase / delta 1-pyrroline-5-carboxylate dehydrogenase: F544_540.
  (4R)-4-Hydroxy-2-oxoglutarate <=> L-erythro-4-Hydroxyglutamate. L-erythro-4-Hydroxyglutamate + 2-Oxoglutarate <=> (4R)-4-Hydroxy-2-oxoglutarate + L-Glutamate (R05052, EC 2.6.1.1). Catalysed by aspartate aminotransferase: F544_12850.
  L-erythro-4-Hydroxyglutamate <=> L-1-Pyrroline-3-hydroxy-5-carboxylate. L-1-Pyrroline-3-hydroxy-5-carboxylate + NAD+ + 2 H2O <=> L-erythro-4-Hydroxyglutamate + NADH + H+ (R04444, EC 1.2.1.88). Catalysed by RHH-type transcriptional regulator, proline utilization regulon repressor / proline dehydrogenase / delta 1-pyrroline-5-carboxylate dehydrogenase: F544_540.
  L-erythro-4-Hydroxyglutamate <=> L-1-Pyrroline-3-hydroxy-5-carboxylate. L-1-Pyrroline-3-hydroxy-5-carboxylate + NADP+ + 2 H2O <=> L-erythro-4-Hydroxyglutamate + NADPH + H+ (R04445, EC 1.2.1.88). Catalysed by RHH-type transcriptional regulator, proline utilization regulon repressor / proline dehydrogenase / delta 1-pyrroline-5-carboxylate dehydrogenase: F544_540.
  L-erythro-4-Hydroxyglutamate <=> L-4-Hydroxyglutamate semialdehyde. L-erythro-4-Hydroxyglutamate + NADH + H+ <=> L-4-Hydroxyglutamate semialdehyde + NAD+ + H2O (R05051, EC 1.2.1.88). Catalysed by RHH-type transcriptional regulator, proline utilization regulon repressor / proline dehydrogenase / delta 1-pyrroline-5-carboxylate dehydrogenase: F544_540.
  Pyridoxine <=> Pyridoxine phosphate. ATP + Pyridoxine <=> ADP + Pyridoxine phosphate (R01909, EC 2.7.1.35). Catalysed by pyridoxine kinase: F544_21770.
  L-Aspartate <=> D-Aspartate (R00491, EC 5.1.1.13). Catalysed by aspartate racemase: F544_1900.
  Pyruvate <=> (S)-Lactate. (S)-Lactate + 2 Ferricytochrome c <=> Pyruvate + 2 Ferrocytochrome c + 2 H+ (R00196, EC 1.1.2.3). Catalysed by L-lactate dehydrogenase (cytochrome): F544_560.
  Acetyl phosphate <=> Acetate. Acetyl phosphate + H2O <=> Acetate + Orthophosphate (R00317, EC 3.6.1.7). Catalysed by acylphosphatase: F544_6890.
  Pyruvate <=> Acetyl-CoA. Pyruvate + CoA + NAD+ <=> Acetyl-CoA + CO2 + NADH + H+ (R00209, EC 1.2.1.104). Catalysed by pyruvate dehydrogenase E1 component: F544_11750; dihydrolipoyl dehydrogenase: F544_11730; pyruvate dehydrogenase E2 component (dihydrolipoyllysine-residue acetyltransferase): F544_11740.
  Pyruvate <=> Acetyl-CoA. Acetyl-CoA + Formate <=> CoA + Pyruvate (R00212, EC 2.3.1.54). Catalysed by formate C-acetyltransferase: F544_6350.
  Pyruvate <=> (R)-Lactate. (R)-Lactate + NAD+ <=> Pyruvate + NADH + H+ (R00704, EC 1.1.1.28). Catalysed by D-lactate dehydrogenase (quinone): F544_11540.
  Pyruvate <=> L-Cysteine. L-Cysteine + H2O <=> Hydrogen sulfide + Pyruvate + Ammonia (R00782, EC 4.4.1.13). Catalysed by cysteine-S-conjugate beta-lyase: F544_14190.
  L-Cystine <=> Thiocysteine. L-Cystine + H2O <=> Pyruvate + Ammonia + Thiocysteine (R02408, EC 4.4.1.13). Catalysed by cysteine-S-conjugate beta-lyase: F544_14190.
  L-Cysteate <=> 3-Sulfopyruvate. L-Cysteate + 2-Oxoglutarate <=> 3-Sulfopyruvate + L-Glutamate (R02433, EC 2.6.1.1). Catalysed by aspartate aminotransferase: F544_12850.

The pathway described above: Metabolic pathways - Bibersteinia trehalosi USDA-ARS-USMARC-190
KEGG pathway btra01100
